One subsystem of combined_model (LewisLabUCSD/celegans_reconciliation), a genome-scale metabolic model of an organism or community that the file does not name: 4 reactions and 3 genes.

- Homogentisate + O2 → 4-Maleylacetoacetate + H+ in the cytosol. Homogentisate 1,2-dioxygenase (EC 1.13.11.5), encoded by hgo-1. proteins: W06D4.1
- 4-Maleylacetoacetate ⇌ 4-Fumarylacetoacetate in the cytosol. Maleylacetoacetate isomerase (EC 5.2.1.2), encoded by gst-42. proteins: D1053.1
- 4-Fumarylacetoacetate + H2O ⇌ Acetoacetate + H+ + Fumarate in the cytosol. Fumarylacetoacetase (EC 3.7.1.2), encoded by K10C2.4. proteins: K10C2.4
- Homogentisate + O2 → 4-Maleylacetoacetate + H+ in the nucleus. Homogentisate 1,2-dioxygenase (EC 1.13.11.5), encoded by hgo-1. proteins: W06D4.1

Genes: K10C2.4, gst-42, hgo-1

Subsystem: phenylalanine degradation, tyrosinen metabolism